One subsystem of Male whole body metabolic reconstruction, Harvey. (Digital-Metabolic-Twin-Centre/gpuGEM), a genome-scale metabolic model of Homo sapiens: 47122 reactions and 439 genes (part 141 of 230).
The model file names no subsystems; reactions are grouped by the subsystem or pathway that their identifiers have in BiGG, VMH, KEGG or MetaCyc, so a group may be only a fragment of its pathway.

reaction | equation | compartment | EC | gene rule | PMID
Prostate_FATP5t | Prostate_na1 [cytosol] + Prostate_arachd [cytosol] ⇌ Prostate_na1 [extracellular space] + Prostate_arachd [extracellular space] | several | - | SLC27A5 | -
Prostate_ARACHDt2 | Prostate_arachd [extracellular space] ⇌ Prostate_arachd [cytosol] | several | - | SLC27A5 | -
Prostate_ARACHDtr | Prostate_arachd [cytosol] ⇌ Prostate_arachd [endoplasmic reticulum] | several | - | - | -
Prostate_r2507 | Prostate_arachd [cytosol] + Prostate_crn [endoplasmic reticulum] ⇌ Prostate_crn [cytosol] + Prostate_arachd [endoplasmic reticulum] | several | - | - | -
Prostate_CRNt | Prostate_crn [extracellular space] ⇌ Prostate_crn [cytosol] | several | - | SLC22A5 | -
Prostate_CRNtHa | Prostate_h [extracellular space] + Prostate_crn [cytosol] → Prostate_h [cytosol] + Prostate_crn [extracellular space] | several | - | SLC22A4 | -
Prostate_CRNATBtc | 2 Prostate_na1 [extracellular space] + Prostate_cl [extracellular space] + Prostate_crn [extracellular space] → 2 Prostate_na1 [cytosol] + Prostate_crn [cytosol] + Prostate_cl [cytosol] | several | - | SLC6A14 | -
Prostate_r0995 | Prostate_crn [cytosol] + Prostate_acrn [endoplasmic reticulum] ⇌ Prostate_acrn [cytosol] + Prostate_crn [endoplasmic reticulum] | several | - | SLC25A20 | -
Prostate_ACRNtr | Prostate_acrn [extracellular space] ⇌ Prostate_acrn [cytosol] | several | - | - | -
Prostate_r0997 | Prostate_crn [cytosol] + Prostate_c8crn [compartment x] → Prostate_crn [compartment x] + Prostate_c8crn [cytosol] | several | - | CROT | -
Prostate_CRNrtx | Prostate_crn [cytosol] ⇌ Prostate_crn [compartment x] | several | - | - | -
Prostate_r1008 | Prostate_crn [cytosol] + Prostate_arachdcrn [compartment x] → Prostate_arachdcrn [cytosol] + Prostate_crn [compartment x] | several | - | - | -
Prostate_HMR_2757 | Prostate_crn [cytosol] + Prostate_arachdcrn [mitochondrion] ⇌ Prostate_crn [mitochondrion] + Prostate_arachdcrn [cytosol] | several | - | SLC22A9 or SLC22A1 or SLC25A20 or SLC25A29 or SLC22A4 | -
Prostate_HMR_2722 | Prostate_crn [mitochondrion] + Prostate_tmndnccrn [cytosol] ⇌ Prostate_crn [cytosol] + Prostate_tmndnccrn [mitochondrion] | several | - | SLC22A9 or SLC22A1 or SLC25A20 or SLC25A29 or SLC22A4 | -
Prostate_r2512 | Prostate_crn [cytosol] + Prostate_lnlncg [endoplasmic reticulum] → Prostate_crn [endoplasmic reticulum] + Prostate_lnlncg [cytosol] | several | - | - | -
Prostate_LNLNCGt | Prostate_lnlncg [extracellular space] ⇌ Prostate_lnlncg [cytosol] | several | - | SLC27A5 | -
Prostate_r2513 | Prostate_crn [cytosol] + Prostate_lnlnca [endoplasmic reticulum] → Prostate_crn [endoplasmic reticulum] + Prostate_lnlnca [cytosol] | several | - | - | -
Prostate_HMR_2748 | Prostate_crn [cytosol] + Prostate_lnlncgcrn [mitochondrion] ⇌ Prostate_crn [mitochondrion] + Prostate_lnlncgcrn [cytosol] | several | - | SLC22A9 or SLC22A1 or SLC25A20 or SLC25A29 or SLC22A4 | -
Prostate_CRNtim | Prostate_crn [mitochondrion] ⇌ Prostate_crn [cytosol] | several | - | SLC25A20 | -
Prostate_LNLNCGCRNt | Prostate_lnlncgcrn [cytosol] ⇌ Prostate_lnlncgcrn [mitochondrion] | several | - | SLC25A20 | -
Prostate_TMNDNCCRNt | Prostate_tmndnccrn [cytosol] ⇌ Prostate_tmndnccrn [mitochondrion] | several | - | SLC25A20 | -
Prostate_FATP8t | Prostate_na1 [cytosol] + Prostate_lgnc [cytosol] ⇌ Prostate_na1 [extracellular space] + Prostate_lgnc [extracellular space] | several | - | SLC27A5 or SLC27A2 | -
Prostate_LGNCt | Prostate_lgnc [extracellular space] ⇌ Prostate_lgnc [cytosol] | several | - | SLC27A2 | -
Prostate_ALAt4 | Prostate_na1 [extracellular space] + Prostate_ala_L [extracellular space] → Prostate_na1 [cytosol] + Prostate_ala_L [cytosol] | several | - | SLC38A2 or SLC7A2 or SLC6A14 or SLC7A1 or SLC38A1 or SLC38A4 or SLC7A3 or (SLC6A19 and CLTRN) or (SLC6A19 and ACE2) | -
Prostate_ALAGLYexR | Prostate_ala_L [extracellular space] + Prostate_gly [cytosol] ⇌ Prostate_ala_L [cytosol] + Prostate_gly [extracellular space] | several | - | SLC7A10 and SLC3A2 | -
Prostate_r1570 | Prostate_ala_L [extracellular space] + Prostate_hom_L [cytosol] ⇌ Prostate_ala_L [cytosol] + Prostate_hom_L [extracellular space] | several | - | SLC7A5 | -
Prostate_r1672 | Prostate_na1 [extracellular space] + Prostate_ala_L [cytosol] + Prostate_gly [extracellular space] → Prostate_na1 [cytosol] + Prostate_ala_L [extracellular space] + Prostate_gly [cytosol] | several | - | SLC7A6 | -
Prostate_ALAATB0tc | 2 Prostate_na1 [extracellular space] + Prostate_ala_L [extracellular space] + Prostate_cl [extracellular space] → 2 Prostate_na1 [cytosol] + Prostate_ala_L [cytosol] + Prostate_cl [cytosol] | several | - | SLC6A14 | -
Prostate_ALAPAT4te | Prostate_ala_L [extracellular space] ⇌ Prostate_ala_L [cytosol] | several | - | SLC36A4 | -
Prostate_r1566 | Prostate_ala_L [extracellular space] + Prostate_pro_L [cytosol] ⇌ Prostate_ala_L [cytosol] + Prostate_pro_L [extracellular space] | several | - | SLC7A5 | -
Prostate_r1636 | Prostate_cys_L [extracellular space] + Prostate_pro_L [cytosol] ⇌ Prostate_cys_L [cytosol] + Prostate_pro_L [extracellular space] | several | - | SLC7A5 | -
Prostate_THRCYSNaEx | Prostate_na1 [extracellular space] + Prostate_cys_L [cytosol] + Prostate_thr_L [extracellular space] → Prostate_na1 [cytosol] + Prostate_cys_L [extracellular space] + Prostate_thr_L [cytosol] | several | - | SLC1A4 or SLC1A5 | -
Prostate_CYSt4 | Prostate_na1 [extracellular space] + Prostate_cys_L [extracellular space] → Prostate_na1 [cytosol] + Prostate_cys_L [cytosol] | several | - | SLC6A14 or SLC38A2 or (SLC6A19 and CLTRN) or (SLC6A19 and ACE2) | -
Prostate_r1679 | Prostate_na1 [extracellular space] + Prostate_cys_L [cytosol] + Prostate_gly [extracellular space] → Prostate_na1 [cytosol] + Prostate_cys_L [extracellular space] + Prostate_gly [cytosol] | several | - | SLC7A6 | -
Prostate_CYSATB0tc | 2 Prostate_na1 [extracellular space] + Prostate_cys_L [extracellular space] + Prostate_cl [extracellular space] → 2 Prostate_na1 [cytosol] + Prostate_cys_L [cytosol] + Prostate_cl [cytosol] | several | - | SLC6A14 | -
Prostate_GLNCYSNaEx | Prostate_na1 [extracellular space] + Prostate_cys_L [cytosol] + Prostate_gln_L [extracellular space] → Prostate_na1 [cytosol] + Prostate_cys_L [extracellular space] + Prostate_gln_L [cytosol] | several | - | SLC1A5 | -
Prostate_CYStec | Prostate_cys_L [extracellular space] ⇌ Prostate_cys_L [cytosol] | several | - | SLC43A2 | -
Prostate_ALADGLNexR | Prostate_ala_D [extracellular space] + Prostate_gln_L [cytosol] ⇌ Prostate_ala_D [cytosol] + Prostate_gln_L [extracellular space] | several | - | SLC7A10 and SLC3A2 | -
Prostate_r2525 | Prostate_gln_L [extracellular space] ⇌ Prostate_gln_L [cytosol] | several | - | SLC43A1 | -
Prostate_GLNATB0tc | 2 Prostate_na1 [extracellular space] + Prostate_gln_L [extracellular space] + Prostate_cl [extracellular space] → 2 Prostate_na1 [cytosol] + Prostate_gln_L [cytosol] + Prostate_cl [cytosol] | several | - | SLC6A14 | -
Prostate_GLYBt4_2_r | 2 Prostate_na1 [extracellular space] + Prostate_glyb [extracellular space] ⇌ 2 Prostate_na1 [cytosol] + Prostate_glyb [cytosol] | several | - | SLC6A12 | -
Prostate_NCKt | 4 Prostate_na1 [cytosol] + Prostate_k [extracellular space] + Prostate_ca2 [extracellular space] ⇌ 4 Prostate_na1 [extracellular space] + Prostate_k [cytosol] + Prostate_ca2 [cytosol] | several | - | SLC24A4 or SLC24A3 or SLC24A1 or SLC24A4 or SLC24A2 or SLC24A4 | -
Prostate_CAATPS | Prostate_h2o [cytosol] + Prostate_atp [cytosol] + Prostate_ca2 [cytosol] → Prostate_adp [cytosol] + Prostate_pi [cytosol] + Prostate_h [extracellular space] + Prostate_ca2 [extracellular space] | several | - | ATP2B3 or ATP2B2 or ATP2B1 or ATP2B4 | -
Prostate_GLUt6 | Prostate_h [extracellular space] + 3 Prostate_na1 [extracellular space] + Prostate_k [cytosol] + Prostate_glu_L [extracellular space] → Prostate_h [cytosol] + 3 Prostate_na1 [cytosol] + Prostate_glu_L [cytosol] + Prostate_k [extracellular space] | several | - | SLC1A6 or SLC1A1 or SLC1A3 or SLC1A2 or SLC1A7 | -
Prostate_GSNt2r | Prostate_h [extracellular space] + Prostate_gsn [extracellular space] ⇌ Prostate_h [cytosol] + Prostate_gsn [cytosol] | several | - | SLC28A3 | -
Prostate_5AOPt | 2 Prostate_h [cytosol] + Prostate_5aop [cytosol] ⇌ 2 Prostate_h [extracellular space] + Prostate_5aop [extracellular space] | several | - | - | -
Prostate_FOLTle | Prostate_h [extracellular space] + Prostate_fol [extracellular space] → Prostate_h [cytosol] + Prostate_fol [cytosol] | several | - | SLC46A1 | -
Prostate_FOLABCCte | Prostate_h2o [cytosol] + Prostate_atp [cytosol] + Prostate_fol [cytosol] → Prostate_h [cytosol] + Prostate_adp [cytosol] + Prostate_pi [cytosol] + Prostate_fol [extracellular space] | several | - | ABCC11 or ABCC1 or ABCC2 or ABCB4 or ABCC4 or ABCC5 or ABCG2 | -
Prostate_FOLOAT1tc | Prostate_akg [cytosol] + Prostate_na1 [extracellular space] + Prostate_fol [extracellular space] ⇌ Prostate_na1 [cytosol] + Prostate_akg [extracellular space] + Prostate_fol [cytosol] | several | - | SLC22A6 | -
Prostate_r0879 | Prostate_na1 [extracellular space] + Prostate_akg [extracellular space] → Prostate_akg [cytosol] + Prostate_na1 [cytosol] | several | - | SLC25A19 or SLC25A21 | -
Prostate_2OXOADPTm | Prostate_akg [mitochondrion] + Prostate_2oxoadp [cytosol] ⇌ Prostate_akg [cytosol] + Prostate_2oxoadp [mitochondrion] | several | - | SLC25A21 | -
Prostate_AKGMALtm | Prostate_akg [mitochondrion] + Prostate_mal_L [cytosol] ⇌ Prostate_akg [cytosol] + Prostate_mal_L [mitochondrion] | several | - | SLC25A11 or SLC25A10 | -
Prostate_r1147 | Prostate_akg [cytosol] + Prostate_icit [mitochondrion] ⇌ Prostate_akg [mitochondrion] + Prostate_icit [cytosol] | several | - | SLC25A1 | -
Prostate_r2373 | Prostate_akg [cytosol] + Prostate_cit [mitochondrion] ⇌ Prostate_akg [mitochondrion] + Prostate_cit [cytosol] | several | - | SLC25A1 | -
Prostate_CITt4_4 | 4 Prostate_na1 [extracellular space] + Prostate_cit [extracellular space] ⇌ 4 Prostate_na1 [cytosol] + Prostate_cit [cytosol] | several | - | SLC13A5 | -
Prostate_r0915 | Prostate_cit [cytosol] + Prostate_succ [mitochondrion] ⇌ Prostate_cit [mitochondrion] + Prostate_succ [cytosol] | several | - | SLC25A1 | -
Prostate_r0917 | Prostate_cit [cytosol] + Prostate_icit [mitochondrion] ⇌ Prostate_cit [mitochondrion] + Prostate_icit [cytosol] | several | - | SLC25A1 | -
Prostate_SUCCt2m | Prostate_pi [mitochondrion] + Prostate_succ [cytosol] ⇌ Prostate_pi [cytosol] + Prostate_succ [mitochondrion] | several | - | SLC25A10 | -
Prostate_FUMtm | Prostate_pi [mitochondrion] + Prostate_fum [cytosol] ⇌ Prostate_pi [cytosol] + Prostate_fum [mitochondrion] | several | - | SLC25A10 | -
Prostate_MALtm | Prostate_pi [mitochondrion] + Prostate_mal_L [cytosol] ⇌ Prostate_pi [cytosol] + Prostate_mal_L [mitochondrion] | several | - | SLC25A10 | -
Prostate_MALOAtm | Prostate_oaa [cytosol] + Prostate_mal_L [mitochondrion] ⇌ Prostate_mal_L [cytosol] + Prostate_oaa [mitochondrion] | several | - | - | -
Prostate_MAL_Ltx | Prostate_mal_L [compartment x] ⇌ Prostate_mal_L [cytosol] | several | - | - | -
Prostate_PIter | Prostate_pi [endoplasmic reticulum] ⇌ Prostate_pi [cytosol] | several | - | SLC37A4 | -
Prostate_r1423 | Prostate_pi [cytosol] → Prostate_pi [extracellular space] | several | - | - | -
Prostate_PIt8 | 1.5 Prostate_na1 [extracellular space] + Prostate_pi [extracellular space] ⇌ Prostate_pi [cytosol] + 1.5 Prostate_na1 [cytosol] | several | - | SLC20A1 or SLC20A2 | -
Prostate_NRPPHRt4_2_r | 2 Prostate_na1 [extracellular space] + Prostate_nrpphr [extracellular space] ⇌ 2 Prostate_na1 [cytosol] + Prostate_nrpphr [cytosol] | several | - | SLC6A2 or SLC6A3 | -
Prostate_SO4t4_2 | 2 Prostate_na1 [extracellular space] + Prostate_so4 [extracellular space] ⇌ 2 Prostate_na1 [cytosol] + Prostate_so4 [cytosol] | several | - | SLC13A4 | -
Prostate_TAURt4_2_r | 2 Prostate_na1 [extracellular space] + Prostate_taur [extracellular space] ⇌ 2 Prostate_na1 [cytosol] + Prostate_taur [cytosol] | several | - | SLC6A6 | -
Prostate_r0974 | Prostate_na1 [extracellular space] + Prostate_pnto_R [extracellular space] ⇌ Prostate_na1 [cytosol] + Prostate_pnto_R [cytosol] | several | - | - | -
Prostate_INSTt4_2 | 2 Prostate_na1 [extracellular space] + Prostate_inost [extracellular space] ⇌ 2 Prostate_na1 [cytosol] + Prostate_inost [cytosol] | several | - | SLC5A11 | -
Prostate_PROt4_2_r | 2 Prostate_na1 [extracellular space] + Prostate_pro_L [extracellular space] ⇌ 2 Prostate_na1 [cytosol] + Prostate_pro_L [cytosol] | several | - | SLC6A7 | -
Prostate_PYRSMCT1 | Prostate_na1 [extracellular space] + Prostate_pyr [extracellular space] ⇌ Prostate_pyr [cytosol] + Prostate_na1 [cytosol] | several | - | SLC5A8 | -
Prostate_FRUt4 | Prostate_na1 [extracellular space] + Prostate_fru [extracellular space] ⇌ Prostate_na1 [cytosol] + Prostate_fru [cytosol] | several | - | SLC5A10 or SLC5A9 | -
Prostate_FRUt1r | Prostate_fru [extracellular space] ⇌ Prostate_fru [cytosol] | several | - | SLC2A8 or SLC2A2 or SLC2A7 or SLC2A5 or SLC2A11 | -
Prostate_MANt4 | Prostate_na1 [extracellular space] + Prostate_man [extracellular space] ⇌ Prostate_na1 [cytosol] + Prostate_man [cytosol] | several | - | SLC5A10 or SLC5A9 | -
Prostate_MANt1r | Prostate_man [extracellular space] ⇌ Prostate_man [cytosol] | several | - | SLC2A1 or SLC2A3 or SLC2A2 | -
Prostate_HDCECRNte | Prostate_na1 [cytosol] + Prostate_hdcecrn [cytosol] → Prostate_na1 [extracellular space] + Prostate_hdcecrn [extracellular space] | several | - | SLC22A5 | -
Prostate_ARGt4 | Prostate_na1 [extracellular space] + Prostate_arg_L [extracellular space] → Prostate_na1 [cytosol] + Prostate_arg_L [cytosol] | several | - | SLC6A14 | -
Prostate_ARGtD | Prostate_arg_L [extracellular space] ⇌ Prostate_arg_L [cytosol] | several | - | SLC7A1 or SLC7A2 or SLC7A3 | -
Prostate_56DTHMt | Prostate_na1 [cytosol] + Prostate_56dthm [cytosol] ⇌ Prostate_na1 [extracellular space] + Prostate_56dthm [extracellular space] | several | - | - | -
Prostate_ASNt4 | Prostate_na1 [extracellular space] + Prostate_asn_L [extracellular space] → Prostate_na1 [cytosol] + Prostate_asn_L [cytosol] | several | - | SLC38A1 or SLC6A14 or SLC38A2 or SLC38A4 or (SLC6A19 and CLTRN) or (SLC6A19 and ACE2) | -
Prostate_ASNtm | Prostate_asn_L [cytosol] → Prostate_asn_L [mitochondrion] | several | - | - | -
Prostate_r2532 | Prostate_asn_L [extracellular space] ⇌ Prostate_asn_L [cytosol] | several | - | SLC43A1 | -
Prostate_C03990t | Prostate_na1 [cytosol] + Prostate_HC02191 [cytosol] ⇌ Prostate_na1 [extracellular space] + Prostate_HC02191 [extracellular space] | several | - | SLC10A1 | -
Prostate_CYTDt4 | Prostate_na1 [extracellular space] + Prostate_cytd [extracellular space] → Prostate_na1 [cytosol] + Prostate_cytd [cytosol] | several | - | SLC28A1 or SLC28A1 or SLC28A3 | -
Prostate_CYTDt2r | Prostate_h [extracellular space] + Prostate_cytd [extracellular space] ⇌ Prostate_h [cytosol] + Prostate_cytd [cytosol] | several | - | SLC28A3 | -
Prostate_CYTDt | Prostate_cytd [extracellular space] ⇌ Prostate_cytd [cytosol] | several | - | SLC29A2 or SLC29A1 | -
Prostate_C06314t | Prostate_h [cytosol] + Prostate_C06314 [cytosol] ⇌ Prostate_h [extracellular space] + Prostate_C06314 [extracellular space] | several | - | - | -
Prostate_LEULEUPEPT1tc | Prostate_h [extracellular space] + Prostate_leuleu [extracellular space] → Prostate_h [cytosol] + Prostate_leuleu [cytosol] | several | - | SLC15A1 | -
Prostate_GALt2_2 | 2 Prostate_h [extracellular space] + Prostate_gal [extracellular space] ⇌ 2 Prostate_h [cytosol] + Prostate_gal [cytosol] | several | - | SLC5A1 | -
Prostate_INSt2 | Prostate_h [extracellular space] + Prostate_ins [extracellular space] ⇌ Prostate_h [cytosol] + Prostate_ins [cytosol] | several | - | SLC28A3 | -
Prostate_L_LACt2r | Prostate_h [extracellular space] + Prostate_lac_L [extracellular space] ⇌ Prostate_h [cytosol] + Prostate_lac_L [cytosol] | several | - | SLC16A7 or SLC16A8 or SLC16A1 or SLC16A3 or BSG | -
Prostate_NAt3_1 | Prostate_h [extracellular space] + Prostate_na1 [cytosol] ⇌ Prostate_h [cytosol] + Prostate_na1 [extracellular space] | several | - | SLC9A7 or SLC9A8 | -
Prostate_THMDt2r | Prostate_h [extracellular space] + Prostate_thymd [extracellular space] ⇌ Prostate_h [cytosol] + Prostate_thymd [cytosol] | several | - | SLC28A3 | -
Prostate_URIt2r | Prostate_h [extracellular space] + Prostate_uri [extracellular space] ⇌ Prostate_h [cytosol] + Prostate_uri [cytosol] | several | - | SLC28A3 | -
Prostate_THMt3 | Prostate_h [cytosol] + Prostate_thm [extracellular space] ⇌ Prostate_h [extracellular space] + Prostate_thm [cytosol] | several | - | SLC19A3 or SLC19A2 | -
Prostate_TAUPAT1c | Prostate_h [extracellular space] + Prostate_taur [extracellular space] → Prostate_h [cytosol] + Prostate_taur [cytosol] | several | - | SLC36A1 | -
Prostate_Htr | Prostate_h [cytosol] ⇌ Prostate_h [endoplasmic reticulum] | several | - | - | -
Prostate_r2403 | Prostate_h [cytosol] + Prostate_lys_L [cytosol] + Prostate_orn [mitochondrion] → Prostate_h [mitochondrion] + Prostate_orn [cytosol] + Prostate_lys_L [mitochondrion] | several | - | SLC25A2 | -
Prostate_GLYt2r | Prostate_h [extracellular space] + Prostate_gly [extracellular space] ⇌ Prostate_h [cytosol] + Prostate_gly [cytosol] | several | - | SLC36A2 or SLC36A1 | -
Prostate_GLYtm | Prostate_gly [cytosol] ⇌ Prostate_gly [mitochondrion] | several | - | - | -
Prostate_GLYtp | Prostate_gly [cytosol] ⇌ Prostate_gly [compartment x] | several | - | - | -
Prostate_r1547 | Prostate_gly [extracellular space] + Prostate_trp_L [cytosol] ⇌ Prostate_gly [cytosol] + Prostate_trp_L [extracellular space] | several | - | SLC7A5 | -
Prostate_r1549 | Prostate_gly [extracellular space] + Prostate_tyr_L [cytosol] ⇌ Prostate_gly [cytosol] + Prostate_tyr_L [extracellular space] | several | - | SLC7A5 | -
Prostate_r1556 | Prostate_gly [extracellular space] + Prostate_hom_L [cytosol] ⇌ Prostate_gly [cytosol] + Prostate_hom_L [extracellular space] | several | - | SLC7A5 | -
Prostate_r2535 | Prostate_hom_L [extracellular space] ⇌ Prostate_hom_L [cytosol] | several | - | SLC43A1 | -
Prostate_r2535m | Prostate_hom_L [mitochondrion] ⇌ Prostate_hom_L [cytosol] | several | - | - | -
Prostate_TYRt4 | Prostate_na1 [extracellular space] + Prostate_tyr_L [extracellular space] → Prostate_na1 [cytosol] + Prostate_tyr_L [cytosol] | several | - | SLC6A14 or (SLC6A19 and CLTRN) or (SLC6A19 and ACE2) | -
Prostate_DHCHOLESTANATEt | Prostate_na1 [cytosol] + Prostate_dhcholestanate [cytosol] ⇌ Prostate_na1 [extracellular space] + Prostate_dhcholestanate [extracellular space] | several | - | - | -
Prostate_ESTRONESt2 | 2 Prostate_na1 [extracellular space] + Prostate_estrones [extracellular space] → 2 Prostate_na1 [cytosol] + Prostate_estrones [cytosol] | several | - | SLC10A1 | -
Prostate_ESTROSABCCte | Prostate_h2o [cytosol] + Prostate_atp [cytosol] + Prostate_estrones [cytosol] → Prostate_h [cytosol] + Prostate_adp [cytosol] + Prostate_pi [cytosol] + Prostate_estrones [extracellular space] | several | - | ABCC11 | -
Prostate_ESTRSABCtc | Prostate_h2o [cytosol] + Prostate_atp [cytosol] + Prostate_estrones [extracellular space] → Prostate_h [cytosol] + Prostate_adp [cytosol] + Prostate_pi [cytosol] + Prostate_estrones [cytosol] | several | - | ABCA8 | -
Prostate_3MOBt2im | Prostate_h [cytosol] + Prostate_3mob [cytosol] → Prostate_h [mitochondrion] + Prostate_3mob [mitochondrion] | several | - | - | -
Prostate_r2521 | Prostate_ppi [cytosol] + Prostate_pi [endoplasmic reticulum] ⇌ Prostate_pi [cytosol] + Prostate_ppi [endoplasmic reticulum] | several | - | - | -
Prostate_PIt7 | 3 Prostate_na1 [extracellular space] + Prostate_pi [extracellular space] ⇌ Prostate_pi [cytosol] + 3 Prostate_na1 [cytosol] | several | - | SLC17A4 or SLC17A3 or SLC17A2 or SLC17A1 or SLC34A1 or SLC34A2 | -
Prostate_THCHOLSTOICt | Prostate_na1 [cytosol] + Prostate_thcholstoic [cytosol] ⇌ Prostate_na1 [extracellular space] + Prostate_thcholstoic [extracellular space] | several | - | - | -
Prostate_GLYt4 | Prostate_na1 [extracellular space] + Prostate_gly [extracellular space] → Prostate_na1 [cytosol] + Prostate_gly [cytosol] | several | - | SLC38A1 or SLC6A14 or SLC38A2 or SLC38A4 or (SLC6A19 and CLTRN) or (SLC6A19 and ACE2) | -
Prostate_XOL7AH3t | Prostate_na1 [cytosol] + Prostate_xol7ah3 [cytosol] ⇌ Prostate_na1 [extracellular space] + Prostate_xol7ah3 [extracellular space] | several | - | SLC10A1 | -
Prostate_GSNt4 | Prostate_na1 [extracellular space] + Prostate_gsn [extracellular space] → Prostate_na1 [cytosol] + Prostate_gsn [cytosol] | several | - | SLC28A2 or SLC28A3 | -
Prostate_XOL7AONEt | Prostate_na1 [cytosol] + Prostate_xol7aone [cytosol] ⇌ Prostate_na1 [extracellular space] + Prostate_xol7aone [extracellular space] | several | - | - | -
Prostate_HISt4 | Prostate_na1 [extracellular space] + Prostate_his_L [extracellular space] → Prostate_na1 [cytosol] + Prostate_his_L [cytosol] | several | - | SLC6A14 or SLC38A2 | -
Prostate_r1665 | Prostate_lys_L [extracellular space] + Prostate_his_L [cytosol] ⇌ Prostate_lys_L [cytosol] + Prostate_his_L [extracellular space] | several | - | SLC7A6 | -
Prostate_HIStiDF | Prostate_his_L [extracellular space] ⇌ Prostate_his_L [cytosol] | several | - | SLC38A4 | -
Prostate_SERLYSNaex | Prostate_na1 [extracellular space] + Prostate_ser_L [extracellular space] + Prostate_lys_L [cytosol] → Prostate_na1 [cytosol] + Prostate_ser_L [cytosol] + Prostate_lys_L [extracellular space] | several | - | SLC7A7 and SLC3A1 | -
Prostate_LYSt4 | Prostate_na1 [extracellular space] + Prostate_lys_L [extracellular space] → Prostate_na1 [cytosol] + Prostate_lys_L [cytosol] | several | - | SLC6A14 or SLC22A5 | -
Prostate_r1912 | Prostate_na1 [extracellular space] + Prostate_gly [extracellular space] + Prostate_lys_L [cytosol] → Prostate_na1 [cytosol] + Prostate_gly [cytosol] + Prostate_lys_L [extracellular space] | several | - | SLC7A6 | -
Prostate_LYSATB0tc | 2 Prostate_na1 [extracellular space] + Prostate_lys_L [extracellular space] + Prostate_cl [extracellular space] → 2 Prostate_na1 [cytosol] + Prostate_lys_L [cytosol] + Prostate_cl [cytosol] | several | - | SLC6A14 | -
Prostate_LYStiDF | Prostate_lys_L [extracellular space] ⇌ Prostate_lys_L [cytosol] | several | - | SLC7A1 or SLC7A2 or SLC38A4 or SLC7A3 | -
Prostate_7KILTCHOLt | Prostate_na1 [cytosol] + Prostate_7klitchol [cytosol] ⇌ Prostate_na1 [extracellular space] + Prostate_7klitchol [extracellular space] | several | - | SLC10A1 | -
Prostate_ILEt4 | Prostate_na1 [extracellular space] + Prostate_ile_L [extracellular space] → Prostate_na1 [cytosol] + Prostate_ile_L [cytosol] | several | - | SLC6A14 or (SLC6A19 and CLTRN) or (SLC6A19 and ACE2) | -
Prostate_ILEtec | Prostate_ile_L [extracellular space] ⇌ Prostate_ile_L [cytosol] | several | - | SLC43A1 or SLC43A2 | -
Prostate_HMR_3951 | Prostate_na1 [cytosol] + Prostate_so3 [cytosol] ⇌ Prostate_na1 [extracellular space] + Prostate_so3 [extracellular space] | several | - | - | -
Prostate_INSt4 | Prostate_na1 [extracellular space] + Prostate_ins [extracellular space] → Prostate_na1 [cytosol] + Prostate_ins [cytosol] | several | - | SLC28A2 or SLC28A3 | -
Prostate_NACSMCTte | Prostate_na1 [extracellular space] + Prostate_nac [extracellular space] ⇌ Prostate_na1 [cytosol] + Prostate_nac [cytosol] | several | - | SLC5A8 | -
Prostate_L_LACt4r | Prostate_na1 [extracellular space] + Prostate_lac_L [extracellular space] ⇌ Prostate_na1 [cytosol] + Prostate_lac_L [cytosol] | several | - | SLC5A8 | -
Prostate_15KPROSTGF2t | Prostate_lac_L [extracellular space] + Prostate_15kprostgf2 [cytosol] ⇌ Prostate_lac_L [cytosol] + Prostate_15kprostgf2 [extracellular space] | several | - | - | -
Prostate_C05953t | Prostate_lac_L [extracellular space] + Prostate_HC02203 [cytosol] ⇌ Prostate_lac_L [cytosol] + Prostate_HC02203 [extracellular space] | several | - | - | -
Prostate_r2355 | Prostate_HC02203 [extracellular space] ⇌ Prostate_HC02203 [cytosol] | several | - | SLC22A10 | -
Prostate_CE0955te | Prostate_lac_L [extracellular space] + Prostate_CE0955 [cytosol] ⇌ Prostate_lac_L [cytosol] + Prostate_CE0955 [extracellular space] | several | - | - | -
Prostate_56DURAt | Prostate_na1 [cytosol] + Prostate_56dura [cytosol] ⇌ Prostate_na1 [extracellular space] + Prostate_56dura [extracellular space] | several | - | - | -
Prostate_LEUt4 | Prostate_na1 [extracellular space] + Prostate_leu_L [extracellular space] → Prostate_na1 [cytosol] + Prostate_leu_L [cytosol] | several | - | SLC38A1 or SLC7A3 or SLC3A2 or SLC7A2 or SLC7A1 or SLC6A14 or SLC38A4 or (SLC6A19 and CLTRN) or (SLC6A19 and ACE2) | -
Prostate_LEUt5m | Prostate_leu_L [cytosol] ⇌ Prostate_leu_L [mitochondrion] | several | - | - | -
Prostate_LEUtec | Prostate_leu_L [extracellular space] ⇌ Prostate_leu_L [cytosol] | several | - | SLC43A1 or SLC43A2 | -
Prostate_LKYNRtr3 | Prostate_leu_L [cytosol] + Prostate_Lkynr [extracellular space] ⇌ Prostate_Lkynr [cytosol] + Prostate_leu_L [extracellular space] | several | - | SLC43A1 | -
Prostate_LKYNRtr | Prostate_Lkynr [extracellular space] ⇌ Prostate_Lkynr [cytosol] | several | - | SLC43A1 or SLC43A2 | -
Prostate_LEUATB0tc | 2 Prostate_na1 [extracellular space] + Prostate_cl [extracellular space] + Prostate_leu_L [extracellular space] → 2 Prostate_na1 [cytosol] + Prostate_cl [cytosol] + Prostate_leu_L [cytosol] | several | - | SLC6A14 | -
Prostate_ORNLEUrBATtc | Prostate_leu_L [cytosol] + Prostate_orn [extracellular space] → Prostate_orn [cytosol] + Prostate_leu_L [extracellular space] | several | - | SLC7A9 and SLC3A1 | -
Prostate_METt4 | Prostate_na1 [extracellular space] + Prostate_met_L [extracellular space] → Prostate_na1 [cytosol] + Prostate_met_L [cytosol] | several | - | SLC38A1 or SLC6A14 or SLC38A2 or SLC22A5 or (SLC6A19 and CLTRN) or (SLC6A19 and ACE2) | -
Prostate_METtec | Prostate_met_L [extracellular space] ⇌ Prostate_met_L [cytosol] | several | - | SLC43A1 or SLC43A2 | -
Prostate_PHEt4 | Prostate_na1 [extracellular space] + Prostate_phe_L [extracellular space] → Prostate_na1 [cytosol] + Prostate_phe_L [cytosol] | several | - | (SLC38A2) or (SLC7A3) or (SLC6A14) or (SLC7A2) or (SLC38A1) or (SLC7A1) or (SLC38A4) or ((SLC6A19) and (CLTRN or ACE2)) | -
Prostate_PHEtec | Prostate_phe_L [extracellular space] ⇌ Prostate_phe_L [cytosol] | several | - | SLC16A10 or SLC43A2 or SLC43A1 | -
Prostate_SERt4 | Prostate_na1 [extracellular space] + Prostate_ser_L [extracellular space] → Prostate_na1 [cytosol] + Prostate_ser_L [cytosol] | several | - | SLC38A1 or SLC6A14 or SLC38A2 or SLC38A4 or (SLC6A19 and CLTRN) or (SLC6A19 and ACE2) | -
Prostate_r1435 | Prostate_ser_L [cytosol] → Prostate_ser_L [mitochondrion] | several | - | - | -
Prostate_r2526 | Prostate_ser_L [extracellular space] ⇌ Prostate_ser_L [cytosol] | several | - | SLC43A1 | -
Prostate_THMDt4 | Prostate_na1 [extracellular space] + Prostate_thymd [extracellular space] → Prostate_na1 [cytosol] + Prostate_thymd [cytosol] | several | - | SLC28A1 or SLC28A1 or SLC28A3 | -
Prostate_THYMDtm | Prostate_thymd [cytosol] ⇌ Prostate_thymd [mitochondrion] | several | - | SLC29A1 | -
Prostate_THRt4 | Prostate_na1 [extracellular space] + Prostate_thr_L [extracellular space] → Prostate_na1 [cytosol] + Prostate_thr_L [cytosol] | several | - | SLC6A14 or SLC38A1 or SLC38A2 or (SLC6A19 and CLTRN) or (SLC6A19 and ACE2) | -
Prostate_r2534 | Prostate_thr_L [extracellular space] ⇌ Prostate_thr_L [cytosol] | several | - | SLC43A1 | -
Prostate_TRPt4 | Prostate_na1 [extracellular space] + Prostate_trp_L [extracellular space] → Prostate_na1 [cytosol] + Prostate_trp_L [cytosol] | several | - | SLC6A14 or (SLC6A19 and CLTRN) or (SLC6A19 and ACE2) | -
Prostate_TRPt | Prostate_trp_L [extracellular space] ⇌ Prostate_trp_L [cytosol] | several | - | SLC6A14 or (SLC6A19 and CLTRN) or (SLC6A19 and ACE2) | -
Prostate_URIt4 | Prostate_na1 [extracellular space] + Prostate_uri [extracellular space] → Prostate_na1 [cytosol] + Prostate_uri [cytosol] | several | - | SLC28A1 or SLC28A1 or SLC28A3 or SLC28A2 | -
Prostate_VALt4 | Prostate_na1 [extracellular space] + Prostate_val_L [extracellular space] → Prostate_na1 [cytosol] + Prostate_val_L [cytosol] | several | - | SLC6A14 or (SLC6A19 and CLTRN) or (SLC6A19 and ACE2) | -
Prostate_VALt5m | Prostate_val_L [cytosol] ⇌ Prostate_val_L [mitochondrion] | several | - | - | -
Prostate_VALtec | Prostate_val_L [extracellular space] ⇌ Prostate_val_L [cytosol] | several | - | SLC43A1 or SLC43A2 | -
Prostate_r1043 | Prostate_na1 [extracellular space] + Prostate_dad_2 [extracellular space] → Prostate_na1 [cytosol] + Prostate_dad_2 [cytosol] | several | - | SLC28A1 or SLC28A3 | -
Prostate_r1044 | Prostate_na1 [extracellular space] + Prostate_dcyt [extracellular space] → Prostate_na1 [cytosol] + Prostate_dcyt [cytosol] | several | - | SLC28A1 or SLC28A3 | -
Prostate_DCYTt | Prostate_dcyt [extracellular space] ⇌ Prostate_dcyt [cytosol] | several | - | SLC29A2 | -
Prostate_HMR_8475 | Prostate_dcyt [cytosol] ⇌ Prostate_dcyt [mitochondrion] | several | - | SLC29A1 or SLC29A2 | -
Prostate_r1045 | Prostate_na1 [extracellular space] + Prostate_dgsn [extracellular space] → Prostate_na1 [cytosol] + Prostate_dgsn [cytosol] | several | - | SLC28A2 or SLC28A3 | -
Prostate_DGSNt | Prostate_dgsn [extracellular space] ⇌ Prostate_dgsn [cytosol] | several | - | SLC29A2 | -
Prostate_DGSNtm | Prostate_dgsn [cytosol] ⇌ Prostate_dgsn [mitochondrion] | several | - | - | -
Prostate_r1498 | 2 Prostate_na1 [extracellular space] + Prostate_dgchol [extracellular space] → 2 Prostate_na1 [cytosol] + Prostate_dgchol [cytosol] | several | - | SLC10A1 | -
Prostate_r1501 | 2 Prostate_na1 [extracellular space] + Prostate_HC02195 [extracellular space] → 2 Prostate_na1 [cytosol] + Prostate_HC02195 [cytosol] | several | - | SLC10A1 | -
Prostate_HC02195te | Prostate_h2o [cytosol] + Prostate_atp [cytosol] + Prostate_HC02195 [cytosol] → Prostate_h [cytosol] + Prostate_adp [cytosol] + Prostate_pi [cytosol] + Prostate_HC02195 [extracellular space] | several | - | ABCB11 or ABCC3 or ABCC11 | -
Prostate_r1502 | 2 Prostate_na1 [extracellular space] + Prostate_HC02196 [extracellular space] → 2 Prostate_na1 [cytosol] + Prostate_HC02196 [cytosol] | several | - | SLC10A1 | -
Prostate_HC02196te | Prostate_h2o [cytosol] + Prostate_atp [cytosol] + Prostate_HC02196 [cytosol] → Prostate_h [cytosol] + Prostate_adp [cytosol] + Prostate_pi [cytosol] + Prostate_HC02196 [extracellular space] | several | - | ABCB11 or ABCC3 or ABCC11 | -
Prostate_r1503 | 2 Prostate_na1 [extracellular space] + Prostate_HC02220 [extracellular space] → 2 Prostate_na1 [cytosol] + Prostate_HC02220 [cytosol] | several | - | SLC10A1 | -
Prostate_HC02220te | Prostate_h2o [cytosol] + Prostate_atp [cytosol] + Prostate_HC02220 [cytosol] → Prostate_h [cytosol] + Prostate_adp [cytosol] + Prostate_pi [cytosol] + Prostate_HC02220 [extracellular space] | several | - | ABCC3 or ABCC3 or ABCC3 or ABCC4 or ABCC2 or ABCG2 | -
Prostate_HC02220t | Prostate_hco3 [cytosol] + Prostate_HC02220 [extracellular space] ⇌ Prostate_hco3 [extracellular space] + Prostate_HC02220 [cytosol] | several | - | ABCC3 or ABCC3 or ABCC3 or ABCC4 or ABCC2 or ABCG2 | -
Prostate_CHOLATEt | Prostate_hco3 [cytosol] + Prostate_cholate [extracellular space] ⇌ Prostate_hco3 [extracellular space] + Prostate_cholate [cytosol] | several | - | SLCO1A2 or SLCO1B1 | -
Prostate_CHOLATEt3 | Prostate_h2o [cytosol] + Prostate_atp [cytosol] + Prostate_cholate [cytosol] → Prostate_h [cytosol] + Prostate_adp [cytosol] + Prostate_pi [cytosol] + Prostate_cholate [extracellular space] | several | - | ABCC3 or ABCB11 or ABCC3 or ABCC3 | -
Prostate_r2139 | Prostate_hco3 [cytosol] + Prostate_cholate [extracellular space] + Prostate_gthrd [cytosol] ⇌ Prostate_hco3 [extracellular space] + Prostate_cholate [cytosol] + Prostate_gthrd [extracellular space] | several | - | SLCO1A2 | -
Prostate_r0970 | Prostate_cholate [cytosol] ⇌ Prostate_cholate [endoplasmic reticulum] | several | - | - | -
Prostate_r2309 | Prostate_hco3 [cytosol] + Prostate_gthrd [cytosol] + Prostate_nrpphr [extracellular space] ⇌ Prostate_hco3 [extracellular space] + Prostate_nrpphr [cytosol] + Prostate_gthrd [extracellular space] | several | - | SLCO1A2 | -
Prostate_r2314 | Prostate_hco3 [cytosol] + Prostate_gthrd [cytosol] + Prostate_leuktrD4 [extracellular space] ⇌ Prostate_hco3 [extracellular space] + Prostate_gthrd [extracellular space] + Prostate_leuktrD4 [cytosol] | several | - | SLCO2A1 | -
Prostate_r2316 | Prostate_hco3 [cytosol] + Prostate_gthrd [cytosol] + Prostate_leuktrA4 [extracellular space] ⇌ Prostate_hco3 [extracellular space] + Prostate_leuktrA4 [cytosol] + Prostate_gthrd [extracellular space] | several | - | SLCO2A1 | -
Prostate_r2317 | Prostate_hco3 [cytosol] + Prostate_gthrd [cytosol] + Prostate_leuktrB4 [extracellular space] ⇌ Prostate_hco3 [extracellular space] + Prostate_gthrd [extracellular space] + Prostate_leuktrB4 [cytosol] | several | - | SLCO2A1 | -
Prostate_r2198 | Prostate_hco3 [cytosol] + Prostate_gthrd [cytosol] + Prostate_leuktrC4 [extracellular space] ⇌ Prostate_hco3 [extracellular space] + Prostate_gthrd [extracellular space] + Prostate_leuktrC4 [cytosol] | several | - | SLCO1B1 | -
Prostate_r2201 | Prostate_hco3 [cytosol] + Prostate_gthrd [cytosol] + Prostate_leuktrE4 [extracellular space] ⇌ Prostate_hco3 [extracellular space] + Prostate_gthrd [extracellular space] + Prostate_leuktrE4 [cytosol] | several | - | SLCO1B1 | -
Prostate_DHEASt | Prostate_hco3 [cytosol] + Prostate_dheas [extracellular space] ⇌ Prostate_hco3 [extracellular space] + Prostate_dheas [cytosol] | several | - | SLCO2B1 or SLCO1A2 or SLCO1B3 or SLCO1B1 | -
Prostate_r2343 | Prostate_dheas [extracellular space] ⇌ Prostate_dheas [cytosol] | several | - | SLC22A10 | -
Prostate_DHEASABCCte | Prostate_h2o [cytosol] + Prostate_atp [cytosol] + Prostate_dheas [cytosol] → Prostate_h [cytosol] + Prostate_adp [cytosol] + Prostate_pi [cytosol] + Prostate_dheas [extracellular space] | several | - | ABCC11 | -
Prostate_GCHOLAt | Prostate_hco3 [cytosol] + Prostate_gchola [extracellular space] ⇌ Prostate_hco3 [extracellular space] + Prostate_gchola [cytosol] | several | - | SLCO1A2 or SLCO1B3 or SLCO1B1 | -
Prostate_GCHOLAte | Prostate_gchola [extracellular space] ⇌ Prostate_gchola [cytosol] | several | - | - | -
Prostate_GCHOLAt3 | Prostate_h2o [cytosol] + Prostate_atp [cytosol] + Prostate_gchola [cytosol] → Prostate_h [cytosol] + Prostate_adp [cytosol] + Prostate_pi [cytosol] + Prostate_gchola [extracellular space] | several | - | ABCC3 or ABCB11 or ABCC3 or ABCC3 or ABCC11 | -
Prostate_PROSTGI2t | Prostate_hco3 [cytosol] + Prostate_prostgi2 [extracellular space] ⇌ Prostate_hco3 [extracellular space] + Prostate_prostgi2 [cytosol] | several | - | - | -
Prostate_r1538 | Prostate_hco3 [extracellular space] + 2 Prostate_na1 [extracellular space] → Prostate_hco3 [cytosol] + 2 Prostate_na1 [cytosol] | several | - | SLC4A5 | -
Prostate_SO4HCOtex | 2 Prostate_hco3 [cytosol] + Prostate_so4 [extracellular space] → 2 Prostate_hco3 [extracellular space] + Prostate_so4 [cytosol] | several | - | SLC26A7 or SLC26A9 or SLC26A2 or SLC26A7 or SLC26A8 or SLC26A11 or SLC26A1 or SLC26A8 or SLC26A1 or SLC26A1 or SLC26A9 or SLC26A3 | -
Prostate_PEPtr | Prostate_hco3 [extracellular space] + Prostate_pep [cytosol] ⇌ Prostate_hco3 [cytosol] + Prostate_pep [extracellular space] | several | - | - | -
Prostate_C04483t2 | Prostate_hco3 [extracellular space] + Prostate_dchac [cytosol] ⇌ Prostate_hco3 [cytosol] + Prostate_dchac [extracellular space] | several | - | - | -
Prostate_C05463t2 | Prostate_hco3 [extracellular space] + Prostate_tdechola [cytosol] ⇌ Prostate_hco3 [cytosol] + Prostate_tdechola [extracellular space] | several | - | - | -
Prostate_CE1273t2 | Prostate_hco3 [extracellular space] + Prostate_CE1273 [cytosol] ⇌ Prostate_hco3 [cytosol] + Prostate_CE1273 [extracellular space] | several | - | - | -
Prostate_C05770te4 | Prostate_hco3 [cytosol] + Prostate_C05770 [extracellular space] → Prostate_hco3 [extracellular space] + Prostate_C05770 [cytosol] | several | - | SLCO1B1 or SLCO1B3 or SLCO2B1 | -
Prostate_C05770te | Prostate_h2o [cytosol] + Prostate_atp [cytosol] + Prostate_C05770 [cytosol] → Prostate_h [cytosol] + Prostate_adp [cytosol] + Prostate_pi [cytosol] + Prostate_C05770 [extracellular space] | several | - | SLCO1B1 or SLCO1B3 or SLCO2B1 | -
Prostate_CA3St | Prostate_hco3 [cytosol] + Prostate_ca3s [extracellular space] ⇌ Prostate_hco3 [extracellular space] + Prostate_ca3s [cytosol] | several | - | SLCO1B3 or SLCO1B1 | -
Prostate_CA3Sabc | Prostate_h2o [cytosol] + Prostate_atp [cytosol] + Prostate_ca3s [cytosol] → Prostate_h [cytosol] + Prostate_adp [cytosol] + Prostate_pi [cytosol] + Prostate_ca3s [extracellular space] | several | - | ABCC3 or ABCC3 or ABCC3 or ABCC4 or ABCC2 or ABCG2 | -
Prostate_DCA3St | Prostate_hco3 [cytosol] + Prostate_dca3s [extracellular space] ⇌ Prostate_hco3 [extracellular space] + Prostate_dca3s [cytosol] | several | - | SLCO1B3 or SLCO1B1 | -
Prostate_DCA3Sabc | Prostate_h2o [cytosol] + Prostate_atp [cytosol] + Prostate_dca3s [cytosol] → Prostate_h [cytosol] + Prostate_adp [cytosol] + Prostate_pi [cytosol] + Prostate_dca3s [extracellular space] | several | - | ABCC3 or ABCC3 or ABCC3 or ABCC4 or ABCC2 or ABCG2 | -
Prostate_GCA3St | Prostate_hco3 [cytosol] + Prostate_gca3s [extracellular space] ⇌ Prostate_hco3 [extracellular space] + Prostate_gca3s [cytosol] | several | - | SLCO1B3 or SLCO1B1 | -
Prostate_GCA3Sabc | Prostate_h2o [cytosol] + Prostate_atp [cytosol] + Prostate_gca3s [cytosol] → Prostate_h [cytosol] + Prostate_adp [cytosol] + Prostate_pi [cytosol] + Prostate_gca3s [extracellular space] | several | - | ABCC3 or ABCC3 or ABCC3 or ABCC4 or ABCC2 or ABCG2 | -
Prostate_GCDCA3St | Prostate_hco3 [cytosol] + Prostate_gcdca3s [extracellular space] ⇌ Prostate_hco3 [extracellular space] + Prostate_gcdca3s [cytosol] | several | - | SLCO1B3 or SLCO1B1 | -

Subsystem: Transport